One subsystem of Mergem of CHO translated to metanetx (mergem v1.1.0) (natJimenez/eukaryo_methods), a genome-scale metabolic model of an organism or community that the file does not name: 3 reactions and 6 genes.

reaction | equation | compartment | EC | gene rule | PMID
rRNA pseudouridine synthase | a uridine in 18S rRNA -> a 18S rRNA pseudouridine | cytosol | - | - | -
18S rRNA pseudouridine methyltransferase | S-adenosyl-L-methionine + a 18S rRNA pseudouridine -> S-adenosyl-L-homocysteine + an 18S rRNA N1-methylpseudouridine + H+ | cytosol | - | gp_EGW__ZERO____NINE____ONE____ZERO____FOUR______FOUR____SIX______ONE__ or gp_EGW__ZERO____EIGHT____FOUR____ZERO____SIX______FOUR____SIX______ONE__ or gp_EGV__NINE____FIVE____FOUR____EIGHT____SIX______FOUR____SIX______ONE__ or gp_EGW__ZERO____SEVEN____NINE____FIVE____SIX______FOUR____SIX______ONE__ or gp_EGV__NINE____EIGHT____FIVE____FIVE____FOUR______FOUR____SIX______ONE__ or gp_EGV__NINE____FIVE____FOUR____EIGHT____THREE______FOUR____SIX______ONE__ | -
RXN-22911 | S-adenosyl-L-methionine + an 18S rRNA N1-methylpseudouridine -> S-methyl-5'-thioadenosine + an N1-methyl-N3-aminocarboxypropyl-pseudouridine in 18S rRNA + H+ | cytosol | - | - | -

Genes: gp_EGW__ZERO____NINE____ONE____ZERO____FOUR______FOUR____SIX______ONE__, gp_EGW__ZERO____EIGHT____FOUR____ZERO____SIX______FOUR____SIX______ONE__, gp_EGV__NINE____FIVE____FOUR____EIGHT____SIX______FOUR____SIX______ONE__, gp_EGW__ZERO____SEVEN____NINE____FIVE____SIX______FOUR____SIX______ONE__, gp_EGV__NINE____EIGHT____FIVE____FIVE____FOUR______FOUR____SIX______ONE__, gp_EGV__NINE____FIVE____FOUR____EIGHT____THREE______FOUR____SIX______ONE__

Subsystem: N1-methyl-N3-aminocarboxypropyl-pseudouridine-modified rRNA biosynthesis